Biosynthesis of secondary metabolites - Vidua chalybeata (village indigobird) (part 2 of 2)
KEGG pathway vcha01110
Organism: Vidua chalybeata (village indigobird) (Eukaryotes > Animals > Birds > Passeriformes)
Derived from the reference map by orthology, which does not show that the pathway is active here.
Only part of this genome's gene assignments is listed here.

Further reactions
- Links Triacylglycerol and 1,2-Diacyl-sn-glycerol. Triacylglycerol + H2O <=> 1,2-Diacyl-sn-glycerol + Fatty acid (R02250, EC 3.1.1.3). Catalysed by pancreatic triacylglycerol lipase: 128791418; patatin-like phospholipase domain-containing protein 2: PNPLA2 (128789222); endothelial lipase: LIPG (128782166).
- 1,2-Diacyl-sn-glycerol <=> Phosphatidate. Phosphatidate + H2O <=> 1,2-Diacyl-sn-glycerol + Orthophosphate (R02239, EC 3.1.3.4). Catalysed by phospholipid phosphatase: PLPP3 (128792482), PLPP2 (128800659), PLPP1 (128802474); phosphatidate phosphatase LPIN: LPIN1 (128785497), LPIN3 (128796802), LPIN2 (128800922); diacylglycerol diphosphate phosphatase / phosphatidate phosphatase: PLPP4 (128791323), PLPP5 (128800864).
- Phosphatidylserine <=> Phosphatidylethanolamine. Phosphatidylserine <=> Phosphatidylethanolamine + CO2 (R02055, EC 4.1.1.65). Catalysed by phosphatidylserine decarboxylase: PISD (128796946).
- Phosphatidylethanolamine <=> Phosphatidate. Phosphatidylethanolamine + H2O <=> Ethanolamine + Phosphatidate (R02051, EC 3.1.4.4). Catalysed by phospholipase D1/2: PLD1 (128792855); phospholipase D3/4: PLD4 (128789516).
- Phosphatidylcholine <=> Phosphatidate. Phosphatidylcholine + H2O <=> Phosphatidate + Choline (R01310, EC 3.1.4.4). Catalysed by phospholipase D1/2: PLD1; phospholipase D3/4: PLD4.
- Phosphatidate <=> 1-Acyl-sn-glycerol 3-phosphate. Phosphatidate + CoA <=> 1-Acyl-sn-glycerol 3-phosphate + Acyl-CoA (R02241, EC 2.3.1.51). Catalysed by lysocardiolipin and lysophospholipid acyltransferase: LCLAT1 (128785352); lysophosphatidic acid acyltransferase / lysophosphatidylinositol acyltransferase: AGPAT3 (128782670), AGPAT4 (128786066); lysophosphatidiate acyltransferase: AGPAT5 (128786043).
- 1,2-Diacyl-sn-glycerol <=> Phosphatidate. ATP + 1,2-Diacyl-sn-glycerol <=> ADP + Phosphatidate (R02240, EC 2.7.1.107). Catalysed by diacylglycerol kinase (ATP): DGKQ (128782270), DGKH (128783518), DGKI (128788559), DGKZ (128789560), 128792821, DGKD (128793089), DGKK (128795011), DGKB (128795390), DGKE (128797545).
- Links Triacylglycerol and 1,2-Diacyl-sn-glycerol. Triacylglycerol + CoA <=> 1,2-Diacyl-sn-glycerol + Acyl-CoA (R02251, EC 2.3.1.20). Catalysed by diacylglycerol O-acyltransferase 2: DGAT2 (128784576), 128795130.
- Phosphatidylcholine <=> (9Z,12Z,15Z)-Octadecatrienoic acid. Phosphatidylcholine + H2O <=> 1-Acyl-sn-glycero-3-phosphocholine + (9Z,12Z,15Z)-Octadecatrienoic acid (R07859, EC 3.1.1.4). Catalysed by secretory phospholipase A2: 128784093, PLA2G12A (128786801), PLA2G12B (128791475), PLA2G10 (128796316), PLA2G1B (128797252), 128799049, 128799051, 128799052; phospholipase B1, membrane-associated: PLB1 (128785125); cytosolic phospholipase A2: 128789367, 128789467, PLA2G4F (128789482), PLA2G4A (128792109); calcium-independent phospholipase A2: PLA2G6 (128788441).
- Phosphatidylethanolamine <=> 1,2-Diacyl-sn-glycerol. Phosphatidylethanolamine + H2O <=> 1,2-Diacyl-sn-glycerol + Ethanolamine phosphate (R02052, EC 3.1.4.62). Catalysed by sphingomyelin synthase / ceramide phosphoethanolamine synthase / phosphatidylethanolamine phospholipase C: SGMS2 (128786628), SGMS1 (128791251); ceramide phosphoethanolamine synthase / phosphatidylethanolamine phospholipase C: SAMD8 (128791305).
- Phosphatidylethanolamine <=> 1,2-Diacyl-sn-glycerol. CDP-ethanolamine + 1,2-Diacyl-sn-glycerol <=> CMP + Phosphatidylethanolamine (R02057, EC 2.7.8.1). Catalysed by choline/ethanolamine phosphotransferase: CEPT1 (128799577).
- Phosphatidylserine <=> Phosphatidylethanolamine. Phosphatidylethanolamine + L-Serine <=> Phosphatidylserine + Ethanolamine (R07376, EC 2.7.8.29). Catalysed by phosphatidylserine synthase 2: PTDSS2 (128789813).
- ADP <=> ATP. ATP + NDP <=> ADP + Nucleoside triphosphate (R00331, EC 2.7.4.6). Catalysed by nucleoside-diphosphate kinase: NME1 (128797797).
- L-Ornithine <=> L-Glutamate 5-semialdehyde. L-Ornithine + 2-Oxoglutarate <=> L-Glutamate 5-semialdehyde + L-Glutamate (R00667, EC 2.6.1.13). Catalysed by ornithine--oxo-acid transaminase: OAT (128791732).
- L-Ornithine <=> Putrescine. L-Ornithine <=> Putrescine + CO2 (R00670, EC 4.1.1.17). Catalysed by ornithine decarboxylase: ODC1 (128785836).
- sn-Glycerol 3-phosphate <=> Glycerone phosphate. sn-Glycerol 3-phosphate + NAD+ <=> Glycerone phosphate + NADH + H+ (R00842, EC 1.1.1.8). Catalysed by glycerol-3-phosphate dehydrogenase (NAD+): 128790553, GPD1L (128793828), GPD1 (128801603).
- sn-Glycerol 3-phosphate <=> Glycerone phosphate. sn-Glycerol 3-phosphate + FAD <=> Glycerone phosphate + FADH2 (R00848, EC 1.1.5.3). Catalysed by glycerol-3-phosphate dehydrogenase: GPD2 (128790506).
- sn-Glycerol 3-phosphate <=> 1-Acyl-sn-glycerol 3-phosphate. sn-Glycerol 3-phosphate + Acyl-CoA <=> 1-Acyl-sn-glycerol 3-phosphate + CoA (R00851, EC 2.3.1.15). Catalysed by glycerol-3-phosphate O-acyltransferase 1/2: GPAM (128791698).
- 3-Methoxy-4-hydroxy-5-polyprenylbenzoate <=> 2-Polyprenyl-6-methoxyphenol. 3-Methoxy-4-hydroxy-5-polyprenylbenzoate <=> 2-Polyprenyl-6-methoxyphenol + CO2 (R08772, EC 4.1.1.130). Catalysed by 4-hydroxy-3-methoxy-5-polyprenylbenzoate decarboxylase: COQ4 (128798524).
- 2-Polyprenyl-3-methyl-6-methoxy-1,4-benzoquinone <=> 2-Polyprenyl-3-methyl-5-hydroxy-6-methoxy-1,4-benzoquinone. 2-Polyprenyl-3-methyl-6-methoxy-1,4-benzoquinone + NADH + Oxygen <=> 2-Polyprenyl-3-methyl-5-hydroxy-6-methoxy-1,4-benzoquinone + NAD+ + H2O (R13408, EC 1.14.13.253). Catalysed by 3-demethoxyubiquinone 3-hydroxylase (NADH): COQ7 (128796141).
- D-Fructose 6-phosphate <=> D-Fructose 1,6-bisphosphate. ATP + D-Fructose 6-phosphate <=> ADP + D-Fructose 1,6-bisphosphate (R00756, EC 2.7.1.11). Catalysed by 6-phosphofructokinase 1: PFKP (128787389), PFKL (128793060), PFKM (128801529).
- D-Fructose 1,6-bisphosphate <=> Glycerone phosphate + D-Glyceraldehyde 3-phosphate (R01068, EC 4.1.2.13). Catalysed by fructose-bisphosphate aldolase, class I: ALDOC (128798236), ALDOA (128802313).
- D-Glyceraldehyde 3-phosphate <=> Glycerone phosphate (R01015, EC 5.3.1.1). Catalysed by triosephosphate isomerase (TIM): TPI1 (128784745).
- D-Ribose 5-phosphate <=> 5-Phospho-alpha-D-ribose 1-diphosphate. ATP + D-Ribose 5-phosphate <=> AMP + 5-Phospho-alpha-D-ribose 1-diphosphate (R01049, EC 2.7.6.1). Catalysed by ribose-phosphate pyrophosphokinase: PRPS2 (128783782), PRPS1 (128795322).
- D-Ribose 5-phosphate <=> D-Ribulose 5-phosphate (R01056, EC 5.3.1.6). Catalysed by ribose 5-phosphate isomerase A: RPIA (128787316).
- L-2-Aminoadipate <=> 2-Oxoadipate. L-2-Aminoadipate + 2-Oxoglutarate <=> 2-Oxoadipate + L-Glutamate (R01939, EC 2.6.1.39). Catalysed by kynurenine/2-aminoadipate aminotransferase: AADAT (128786877).
- 2-Oxoadipate <=> Glutaryl-CoA. 2-Oxoadipate + CoA + NAD+ <=> Glutaryl-CoA + CO2 + NADH + H+ (R01933, EC 1.2.1.-). Catalysed by dihydrolipoyl dehydrogenase: DLD; 2-oxoglutarate dehydrogenase E2 component (dihydrolipoamide succinyltransferase): DLST; 2-oxoadipate dehydrogenase E1 component: DHTKD1 (128788088).
- Glutaryl-CoA <=> Crotonoyl-CoA. Glutaryl-CoA + Electron-transferring flavoprotein <=> Crotonoyl-CoA + Reduced electron-transferring flavoprotein + CO2 (R02488, EC 1.3.8.6). Catalysed by glutaryl-CoA dehydrogenase: GCDH (128782621).
- L-2-Aminoadipate 6-semialdehyde <=> N6-(L-1,3-Dicarboxypropyl)-L-lysine. N6-(L-1,3-Dicarboxypropyl)-L-lysine + NAD+ + H2O <=> L-Glutamate + L-2-Aminoadipate 6-semialdehyde + NADH + H+ (R02313, EC 1.5.1.9). Catalysed by alpha-aminoadipic semialdehyde synthase: AASS (128788352).
- N6-(L-1,3-Dicarboxypropyl)-L-lysine <=> L-Lysine. N6-(L-1,3-Dicarboxypropyl)-L-lysine + NADP+ + H2O <=> L-Lysine + 2-Oxoglutarate + NADPH + H+ (R00716, EC 1.5.1.8). Catalysed by alpha-aminoadipic semialdehyde synthase: AASS.
- L-2-Aminoadipate <=> L-2-Aminoadipate 6-semialdehyde. L-2-Aminoadipate 6-semialdehyde + NAD+ + H2O <=> L-2-Aminoadipate + NADH + H+ (R03102, EC 1.2.1.31). Catalysed by aldehyde dehydrogenase family 7 member A1: ALDH7A1.
- L-2-Aminoadipate <=> L-2-Aminoadipate 6-semialdehyde. L-2-Aminoadipate 6-semialdehyde + NADP+ + H2O <=> L-2-Aminoadipate + NADPH + H+ (R03103, EC 1.2.1.31). Catalysed by aldehyde dehydrogenase family 7 member A1: ALDH7A1.
- Cephalosporin C <=> (7R)-7-(5-Carboxy-5-oxopentanoyl)aminocephalosporinate. Cephalosporin C + H2O + Oxygen <=> (7R)-7-(5-Carboxy-5-oxopentanoyl)aminocephalosporinate + Ammonia + Hydrogen peroxide (R07400, EC 1.4.3.3). Catalysed by D-amino-acid oxidase: DAO (128796973).
- S-Adenosyl-L-methionine <=> S-Adenosylmethioninamine. S-Adenosyl-L-methionine + H+ <=> S-Adenosylmethioninamine + CO2 (R00178, EC 4.1.1.50). Catalysed by S-adenosylmethionine decarboxylase: AMD1 (128786073).
- L-Arginine <=> Urea + L-Ornithine. L-Arginine + H2O <=> L-Ornithine + Urea (R00551, EC 3.5.3.1). Catalysed by arginase: ARG2 (128789023).
- L-Arginine <=> L-Citrulline. 2 L-Arginine + 4 Oxygen + 3 NADPH + 3 H+ <=> 2 Nitric oxide + 2 L-Citrulline + 3 NADP+ + 4 H2O (R00557, EC 1.14.13.39). Catalysed by nitric-oxide synthase, brain: NOS1 (128797221); nitric-oxide synthase, inducible: NOS2 (128798202).
- L-Arginine <=> Agmatine. L-Arginine <=> Agmatine + CO2 (R00566, EC 4.1.1.19). Catalysed by arginine decarboxylase: AZIN2 (128799793).
- Propanoyl-CoA <=> (S)-Methylmalonyl-CoA. ATP + Propanoyl-CoA + HCO3- <=> ADP + Orthophosphate + (S)-Methylmalonyl-CoA (R01859, EC 6.4.1.3). Catalysed by propionyl-CoA carboxylase alpha subunit: PCCA (128783029); propionyl-CoA carboxylase beta subunit: PCCB (128793175).
- Isocitrate <=> 2-Oxoglutarate. Isocitrate + NAD+ <=> 2-Oxoglutarate + CO2 + NADH + H+ (R00709, EC 1.1.1.41). Catalysed by isocitrate dehydrogenase (NAD+): IDH3B (128787596), IDH3A (128794500), IDH3G (128801880).
- Isocitrate <=> Oxalosuccinate. Isocitrate + NADP+ <=> Oxalosuccinate + NADPH + H+ (R01899, EC 1.1.1.42). Catalysed by isocitrate dehydrogenase: IDH1 (128790830), IDH2 (128794440).
- Oxalosuccinate <=> 2-Oxoglutarate. Oxalosuccinate <=> 2-Oxoglutarate + CO2 (R00268, EC 1.1.1.42). Catalysed by isocitrate dehydrogenase: IDH1, IDH2.
- (S)-Malate <=> Fumarate. (S)-Malate <=> Fumarate + H2O (R01082, EC 4.2.1.2). Catalysed by fumarate hydratase, class II: FH (128792187).
- D-Glucose 1-phosphate <=> alpha-D-Glucose 6-phosphate (R00959, EC 5.4.2.2). Catalysed by phosphoglucomutase: PGM1 (128791955).
- beta-D-Glucose 6-phosphate <=> D-Glucono-1,5-lactone 6-phosphate. beta-D-Glucose 6-phosphate + NADP+ <=> D-Glucono-1,5-lactone 6-phosphate + NADPH + H+ (R02736, EC 1.1.1.363, 1.1.1.49). Catalysed by hexose-6-phosphate dehydrogenase: H6PD (128798992).
- D-Glucono-1,5-lactone 6-phosphate <=> 6-Phospho-D-gluconate. D-Glucono-1,5-lactone 6-phosphate + H2O <=> 6-Phospho-D-gluconate (R02035, EC 3.1.1.31). Catalysed by hexose-6-phosphate dehydrogenase: H6PD.
- 6-Phospho-D-gluconate <=> D-Ribulose 5-phosphate. 6-Phospho-D-gluconate + NADP+ <=> D-Ribulose 5-phosphate + CO2 + NADPH + H+ (R01528, EC 1.1.1.44). Catalysed by 6-phosphogluconate dehydrogenase: PGD (128798970).
- 6-Phospho-D-gluconate <=> D-Ribulose 5-phosphate. 6-Phospho-D-gluconate + NAD+ <=> D-Ribulose 5-phosphate + CO2 + NADH + H+ (R10221, EC 1.1.1.343). Catalysed by 6-phosphogluconate dehydrogenase: PGD.
- D-Glucose 1-phosphate <=> D-Glucose 6-phosphate (R08639, EC 5.4.2.2). Catalysed by phosphoglucomutase: PGM1.
- D-Glucose 6-phosphate <=> D-Glucose. ATP + D-Glucose <=> ADP + D-Glucose 6-phosphate (R00299, EC 2.7.1.1, 2.7.1.2). Catalysed by hexokinase: 128791217, 128800884; glucokinase: GCK (128800894).
- D-Glucono-1,5-lactone <=> D-Gluconic acid. D-Glucono-1,5-lactone + H2O <=> D-Gluconic acid (R01519, EC 3.1.1.17). Catalysed by gluconolactonase: RGN (128783899), 128783944.
- D-Gluconic acid <=> 6-Phospho-D-gluconate. ATP + D-Gluconic acid <=> ADP + 6-Phospho-D-gluconate (R01737, EC 2.7.1.12). Catalysed by gluconokinase: IDNK (128782162).
- D-Glucose 6-phosphate <=> D-Glucose. D-Glucose 6-phosphate + H2O <=> D-Glucose + Orthophosphate (R00303, EC 3.1.3.9). Catalysed by glucose-6-phosphatase: G6PC2 (128790449), G6PC3 (128800156), G6PC1 (128800277).
- D-Glucose 6-phosphate <=> 1D-myo-Inositol 3-phosphate (R07324, EC 5.5.1.4). Catalysed by myo-inositol-1-phosphate synthase: ISYNA1 (128800681).
- 1D-myo-Inositol 3-phosphate <=> myo-Inositol. 1D-myo-Inositol 3-phosphate + H2O <=> myo-Inositol + Orthophosphate (R01187, EC 3.1.3.25). Catalysed by myo-inositol-1(or 4)-monophosphatase: IMPA2 (128790467), IMPA1 (128794685).
- Starch <=> D-Glucose 1-phosphate. Starch + Orthophosphate <=> Amylose + D-Glucose 1-phosphate (R02111, EC 2.4.1.1). Catalysed by glycogen debranching enzyme: AGL (128792186).
- Succinate <=> Succinyl-CoA. GTP + Succinate + CoA <=> GDP + Orthophosphate + Succinyl-CoA (R00432, EC 6.2.1.4). Catalysed by succinyl-CoA synthetase alpha subunit: SUCLG1 (128787393); succinyl-CoA synthetase beta subunit: SUCLA2 (128784733), SUCLG2 (128794279).
- Succinate <=> Succinyl-CoA. ITP + Succinate + CoA <=> IDP + Orthophosphate + Succinyl-CoA (R00727, EC 6.2.1.4). Catalysed by succinyl-CoA synthetase alpha subunit: SUCLG1; succinyl-CoA synthetase beta subunit: SUCLA2, SUCLG2.
- L-Threonine <=> 2-Oxobutanoate. L-Threonine <=> 2-Oxobutanoate + Ammonia (R00996, EC 4.3.1.19). Catalysed by threonine dehydratase: 128791888.
- AMP <=> ADP. ATP + AMP <=> 2 ADP (R00127, EC 2.7.4.3). Catalysed by adenylate kinase: AK6 (128781773).
- IMP <=> 1-(5'-Phosphoribosyl)-5-formamido-4-imidazolecarboxamide. IMP + H2O <=> 1-(5'-Phosphoribosyl)-5-formamido-4-imidazolecarboxamide (R01127, EC 3.5.4.10). Catalysed by phosphoribosylaminoimidazolecarboxamide formyltransferase / IMP cyclohydrolase: ATIC (128790661).
- Xanthosine 5'-phosphate <=> Xanthosine. Xanthosine 5'-phosphate + H2O <=> Xanthosine + Orthophosphate (R02719, EC 3.1.3.5). Catalysed by 5'-nucleotidase: NT5C1B (128785526), 128789252, NT5C2 (128791336), NT5M (128796278), NT5C (128797581), NT5C1A (128799981), 128801037; 5'-nucleotidase: NT5E (128786297).
- L-Asparagine <=> L-Aspartate. L-Asparagine + H2O <=> L-Aspartate + Ammonia (R00485, EC 3.5.1.1). Catalysed by L-asparaginase / beta-aspartyl-peptidase: ASRGL1 (128786354).
- L-Asparagine <=> L-Aspartate. ATP + L-Aspartate + L-Glutamine + H2O <=> AMP + Diphosphate + L-Asparagine + L-Glutamate (R00578, EC 6.3.5.4). Catalysed by asparagine synthase (glutamine-hydrolysing): ASNS (128795336).
- N-Acetylornithine <=> L-Ornithine. N-Acetylornithine + H2O <=> Acetate + L-Ornithine (R00669, EC 3.5.1.14). Catalysed by aminoacylase: ACY1 (128793983).
- (S)-Lactate <=> Pyruvate. (S)-Lactate + NAD+ <=> Pyruvate + NADH + H+ (R00703, EC 1.1.1.27). Catalysed by L-lactate dehydrogenase: LDHB (128788708), 128789674.
- Ethanol <=> Acetaldehyde. Ethanol + NADP+ <=> Acetaldehyde + NADPH + H+ (R00746, EC 1.1.1.2). Catalysed by alcohol dehydrogenase (NADP+): AKR1A1 (128791922).
- Ethanol <=> Acetaldehyde. Ethanol + NAD+ <=> Acetaldehyde + NADH + H+ (R00754, EC 1.1.1.1). Catalysed by S-(hydroxymethyl)glutathione dehydrogenase / alcohol dehydrogenase: 128787302.
- 5-Phosphoribosylamine <=> 5-Phospho-alpha-D-ribose 1-diphosphate. 5-Phosphoribosylamine + Diphosphate + L-Glutamate <=> L-Glutamine + 5-Phospho-alpha-D-ribose 1-diphosphate + H2O (R01072, EC 2.4.2.14). Catalysed by amidophosphoribosyltransferase: PPAT (128787243).
- Butanoyl-CoA <=> Crotonoyl-CoA. Butanoyl-CoA + FAD <=> FADH2 + Crotonoyl-CoA (R01175, EC 1.3.3.6, 1.3.8.1, 1.3.8.7). Catalysed by acyl-CoA oxidase: ACOX3, ACOX1; butyryl-CoA dehydrogenase: ACADS (128797411); acyl-CoA dehydrogenase: 128782727, ACADM (128792560); short-chain 2-methylacyl-CoA dehydrogenase: ACADSB (128791453).
- alpha-D-Glucose <=> beta-D-Glucose (R01602, EC 5.1.3.3). Catalysed by aldose 1-epimerase: GALM (128785512).
- beta-D-Glucose <=> beta-D-Glucose 6-phosphate. ATP + beta-D-Glucose <=> ADP + beta-D-Glucose 6-phosphate (R01600, EC 2.7.1.1, 2.7.1.2). Catalysed by hexokinase: 128791217, 128800884; glucokinase: GCK.
- alpha-D-Glucose <=> alpha-D-Glucose 6-phosphate. ATP + alpha-D-Glucose <=> ADP + alpha-D-Glucose 6-phosphate (R01786, EC 2.7.1.1, 2.7.1.2). Catalysed by hexokinase: 128791217, 128800884; glucokinase: GCK.
- (S)-3-Hydroxybutanoyl-CoA <=> Acetoacetyl-CoA. (S)-3-Hydroxybutanoyl-CoA + NAD+ <=> Acetoacetyl-CoA + NADH + H+ (R01975, EC 1.1.1.35). Catalysed by 3-hydroxyacyl-CoA dehydrogenase: HADH (128787391); enoyl-CoA hydratase / 3-hydroxyacyl-CoA dehydrogenase / 3,2-trans-enoyl-CoA isomerase: EHHADH (128793183).
- Bilirubin <=> Bilirubin beta-diglucuronide. 2 UDP-glucuronate + Bilirubin <=> 2 UDP + Bilirubin beta-diglucuronide (R02389, EC 2.4.1.17). Catalysed by glucuronosyltransferase: 128787336.
- Bilirubin beta-diglucuronide <=> D-Urobilinogen. Bilirubin beta-diglucuronide + 2 H2O + 3 Reduced acceptor <=> D-Urobilinogen + 2 D-Glucuronate + 3 Acceptor (R04979, EC 3.2.1.31). Catalysed by beta-glucuronidase: GUSB (128798001).
- Bilirubin <=> Biliverdin. Bilirubin + NAD+ <=> Biliverdin + NADH + H+ (R02391, EC 1.3.1.24). Catalysed by biliverdin reductase: BLVRA (128783428).
- Bilirubin <=> Biliverdin. Bilirubin + NADP+ <=> Biliverdin + NADPH + H+ (R02393, EC 1.3.1.24). Catalysed by biliverdin reductase: BLVRA.
- Long-chain acyl-CoA <=> Long-chain fatty acid. Long-chain acyl-CoA + H2O <=> Long-chain fatty acid + CoA (R09450, EC 3.1.2.2). Catalysed by acyl-coenzyme A thioesterase 7: ACOT7 (128798978).
- (S)-3-Hydroxybutanoyl-CoA <=> Crotonoyl-CoA. (S)-3-Hydroxybutanoyl-CoA <=> Crotonoyl-CoA + H2O (R03026, EC 4.2.1.17). Catalysed by enoyl-CoA hydratase: ECHS1 (128791609); enoyl-CoA hydratase / 3-hydroxyacyl-CoA dehydrogenase / 3,2-trans-enoyl-CoA isomerase: EHHADH; enoyl-CoA hydratase / long-chain 3-hydroxyacyl-CoA dehydrogenase: HADHA (128785154).
- (S)-2-Methylbutanoyl-CoA <=> 2-Methylbut-2-enoyl-CoA. (S)-2-Methylbutanoyl-CoA + Acceptor <=> 2-Methylbut-2-enoyl-CoA + Reduced acceptor (R03172, EC 1.3.8.1, 1.3.8.5, 1.3.8.7). Catalysed by butyryl-CoA dehydrogenase: ACADS; acyl-CoA dehydrogenase: 128782727, ACADM; short-chain 2-methylacyl-CoA dehydrogenase: ACADSB.
- Links (S)-2-Methylbutanoyl-CoA and CoA. (S)-2-Methylbutanoyl-CoA + Enzyme N6-(dihydrolipoyl)lysine <=> CoA + [Dihydrolipoyllysine-residue (2-methylpropanoyl)transferase] S-(2-methylbutanoyl)dihydrolipoyllysine (R03174, EC 2.3.1.168). Catalysed by 2-oxoisovalerate dehydrogenase E2 component (dihydrolipoyl transacylase): DBT (128792557).
- 5-Phosphoribosylamine <=> 5'-Phosphoribosylglycinamide. ATP + 5-Phosphoribosylamine + Glycine <=> ADP + Orthophosphate + 5'-Phosphoribosylglycinamide (R04144, EC 6.3.4.13). Catalysed by phosphoribosylamine--glycine ligase / phosphoribosylglycinamide formyltransferase / phosphoribosylformylglycinamidine cyclo-ligase: GART (128781630), 128781646.
- 5'-Phosphoribosylglycinamide <=> 5'-Phosphoribosyl-N-formylglycinamide. 10-Formyltetrahydrofolate + 5'-Phosphoribosylglycinamide <=> Tetrahydrofolate + 5'-Phosphoribosyl-N-formylglycinamide (R04325, EC 2.1.2.2). Catalysed by phosphoribosylamine--glycine ligase / phosphoribosylglycinamide formyltransferase / phosphoribosylformylglycinamidine cyclo-ligase: GART, 128781646.
- 2-(Formamido)-N1-(5'-phosphoribosyl)acetamidine <=> Aminoimidazole ribotide. ATP + 2-(Formamido)-N1-(5'-phosphoribosyl)acetamidine <=> ADP + Orthophosphate + Aminoimidazole ribotide (R04208, EC 6.3.3.1). Catalysed by phosphoribosylamine--glycine ligase / phosphoribosylglycinamide formyltransferase / phosphoribosylformylglycinamidine cyclo-ligase: GART, 128781646.
- 1-(5'-Phosphoribosyl)-5-amino-4-(N-succinocarboxamide)-imidazole <=> 1-(5'-Phosphoribosyl)-5-amino-4-imidazolecarboxamide. 1-(5'-Phosphoribosyl)-5-amino-4-(N-succinocarboxamide)-imidazole <=> Fumarate + 1-(5'-Phosphoribosyl)-5-amino-4-imidazolecarboxamide (R04559, EC 4.3.2.2). Catalysed by adenylosuccinate lyase: ADSL (128788824).
- 1-(5'-Phosphoribosyl)-5-amino-4-imidazolecarboxamide <=> 1-(5'-Phosphoribosyl)-5-formamido-4-imidazolecarboxamide. 10-Formyltetrahydrofolate + 1-(5'-Phosphoribosyl)-5-amino-4-imidazolecarboxamide <=> Tetrahydrofolate + 1-(5'-Phosphoribosyl)-5-formamido-4-imidazolecarboxamide (R04560, EC 2.1.2.3). Catalysed by phosphoribosylaminoimidazolecarboxamide formyltransferase / IMP cyclohydrolase: ATIC.
- (2S,3S)-3-Hydroxy-2-methylbutanoyl-CoA <=> 2-Methylacetoacetyl-CoA. (2S,3S)-3-Hydroxy-2-methylbutanoyl-CoA + NAD+ <=> 2-Methylacetoacetyl-CoA + NADH + H+ (R04203, EC 1.1.1.178, 1.1.1.35). Catalysed by 3-hydroxyacyl-CoA dehydrogenase: HADH; enoyl-CoA hydratase / 3-hydroxyacyl-CoA dehydrogenase / 3,2-trans-enoyl-CoA isomerase: EHHADH; 3-hydroxyacyl-CoA dehydrogenase / 3-hydroxy-2-methylbutyryl-CoA dehydrogenase: HSD17B10 (128801948).
- (2S,3S)-3-Hydroxy-2-methylbutanoyl-CoA <=> 2-Methylbut-2-enoyl-CoA. (2S,3S)-3-Hydroxy-2-methylbutanoyl-CoA <=> 2-Methylbut-2-enoyl-CoA + H2O (R04204, EC 4.2.1.17). Catalysed by enoyl-CoA hydratase: ECHS1; enoyl-CoA hydratase / 3-hydroxyacyl-CoA dehydrogenase / 3,2-trans-enoyl-CoA isomerase: EHHADH; enoyl-CoA hydratase / long-chain 3-hydroxyacyl-CoA dehydrogenase: HADHA.
- Lathosterol <=> 7-Dehydrocholesterol. Lathosterol + 2 Ferrocytochrome b5 + Oxygen + 2 H+ <=> 7-Dehydrocholesterol + 2 Ferricytochrome b5 + 2 H2O (R07215, EC 1.14.19.20). Catalysed by Delta7-sterol 5-desaturase: SC5D.
- 1,7-Dimethylxanthine <=> 1,7-Dimethyluric acid. 1,7-Dimethylxanthine + Oxygen + H2O <=> 1,7-Dimethyluric acid + Hydrogen peroxide (R07977, EC 1.17.3.2). Catalysed by xanthine dehydrogenase/oxidase: XDH (128785389).
- Very-long-chain (3R)-3-hydroxyacyl-CoA <=> Very-long-chain 3-oxoacyl-CoA. Very-long-chain (3R)-3-hydroxyacyl-CoA + NADP+ <=> Very-long-chain 3-oxoacyl-CoA + NADPH + H+ (R10826, EC 1.1.1.330). Catalysed by 17beta-estradiol 17-dehydrogenase / very-long-chain 3-oxoacyl-CoA reductase: HSD17B12 (128789463).
- Very-long-chain (3R)-3-hydroxyacyl-CoA <=> Very-long-chain trans-2,3-dehydroacyl-CoA. Very-long-chain (3R)-3-hydroxyacyl-CoA <=> Very-long-chain trans-2,3-dehydroacyl-CoA + H2O (R10827, EC 4.2.1.134). Catalysed by very-long-chain (3R)-3-hydroxyacyl-CoA dehydratase: HACD4 (128782182), HACD1 (128783998), HACD2 (128790740), HACD3 (128794569).
- Very-long-chain trans-2,3-dehydroacyl-CoA <=> Very-long-chain acyl-CoA. Very-long-chain acyl-CoA + NADP+ <=> Very-long-chain trans-2,3-dehydroacyl-CoA + NADPH + H+ (R10828, EC 1.3.1.93). Catalysed by very-long-chain enoyl-CoA reductase: 128792245, TECR (128802098).
- UDP-glucose <=> D-Glucose 1-phosphate. UDP-glucose + H2O <=> UMP + D-Glucose 1-phosphate (R00287, EC 3.6.1.9). Catalysed by ectonucleotide pyrophosphatase/phosphodiesterase family member 1/3: ENPP1 (128785448), ENPP3 (128785449).
- D-Fructose <=> D-Fructose 6-phosphate. ATP + D-Fructose <=> ADP + D-Fructose 6-phosphate (R00760, EC 2.7.1.1). Catalysed by hexokinase: 128791217, 128800884.
- Sucrose <=> D-Fructose. Sucrose + H2O <=> D-Fructose + D-Glucose (R00801, EC 3.2.1.20). Catalysed by lysosomal alpha-glucosidase: 128796402, GAA (128797609); neutral alpha-glucosidase C: GANC (128789524).
- (S)-3-Methyl-2-oxopentanoic acid + Enzyme N6-(lipoyl)lysine <=> [Dihydrolipoyllysine-residue (2-methylpropanoyl)transferase] S-(2-methylbutanoyl)dihydrolipoyllysine + CO2 (R04225, EC 1.2.4.4). Catalysed by 2-oxoisovalerate dehydrogenase E1 component subunit alpha: BCKDHA (128802264).
- Episterol + 2 Ferrocytochrome b5 + Oxygen + 2 H+ <=> 5,7,24(28)-Ergostatrienol + 2 Ferricytochrome b5 + 2 H2O (R07505). Catalysed by Delta7-sterol 5-desaturase: SC5D.
- Enzyme N6-(dihydrolipoyl)lysine + NAD+ <=> Enzyme N6-(lipoyl)lysine + NADH + H+ (R07618, EC 1.8.1.4). Catalysed by dihydrolipoyl dehydrogenase: DLD.

Other genes on the map
- BPNT2 (128791231): Golgi-resident PAP phosphatase [K15759; EC 3.1.3.7]

Modules complete in this genome
- C10-C20 isoprenoid biosynthesis, non-plant eukaryotes (M00367)
- Heme biosynthesis, animals and fungi, glycine => heme (M00868)
